# Amino Sugar and Nucleotide Sugar Metabolism II (SMP0434906)

Organism: Aeromonas media WS
Category: Metabolite Pathway / Metabolic
Propagated by homology from SMP0000906

## Description
The synthesis of amino sugars and nucleotide sugars starts with the phosphorylation of N-Acetylmuramic acid (MurNac) through its transport from the periplasmic space to the cytoplasm. Once in the cytoplasm, MurNac and water undergo a reversible reaction through a N-acetylmuramic acid 6-phosphate etherase, producing a D-lactic acid and N-Acetyl-D-Glucosamine 6-phosphate. This latter compound can also be introduced into the cytoplasm through a phosphorylating PTS permase in the inner membrane that allows for the transport of N-Acetyl-D-glucosamine from the periplasmic space. N-Acetyl-D-Glucosamine 6-phosphate can also be obtained from chitin dependent reactions. Chitin is hydrated through a bifunctional chitinase to produce chitobiose. This in turn gets hydrated by a beta-hexosaminidase to produce N-acetyl-D-glucosamine. The latter undergoes an atp dependent phosphorylation leading to the production of N-Acetyl-D-Glucosamine 6-phosphate. N-Acetyl-D-Glucosamine 6-phosphate is then be deacetylated in order to produce Glucosamine 6-phosphate through a N-acetylglucosamine-6-phosphate deacetylase. This compound can either be isomerized or deaminated into Beta-D-fructofuranose 6-phosphate through a glucosamine-fructose-6-phosphate aminotransferase and a glucosamine-6-phosphate deaminase respectively. Glucosamine 6-phosphate undergoes a reversible reaction to glucosamine 1 phosphate through a phosphoglucosamine mutase. This compound is then acetylated through a bifunctional protein glmU to produce a N-Acetyl glucosamine 1-phosphate. N-Acetyl glucosamine 1-phosphate enters the nucleotide sugar synthesis by reacting with UTP and hydrogen ion through a bifunctional protein glmU releasing pyrophosphate and a Uridine diphosphate-N-acetylglucosamine.This compound can either be isomerized into a UDP-N-acetyl-D-mannosamine or undergo a reaction with phosphoenolpyruvic acid through UDP-N-acetylglucosamine 1-carboxyvinyltransferase releasing a phosphate and a UDP-N-Acetyl-alpha-D-glucosamine-enolpyruvate. UDP-N-acetyl-D-mannosamine undergoes a NAD dependent dehydrogenation through a UDP-N-acetyl-D-mannosamine dehydrogenase, releasing NADH, a hydrogen ion and a UDP-N-Acetyl-alpha-D-mannosaminuronate, This compound is then used in the production of enterobacterial common antigens. UDP-N-Acetyl-alpha-D-glucosamine-enolpyruvate is reduced through a NADPH dependent UDP-N-acetylenolpyruvoylglucosamine reductase, releasing a NADP and a UDP-N-acetyl-alpha-D-muramate. This compound is involved in the D-glutamine and D-glutamate metabolism.